Organism: Rattus norvegicus
Category: Metabolic

Description:
A triglyceride (TG, triacylglycerol, TAG, or triacylglyceride) is an ester derived from glycerol and three fatty acids. Triglycerides are the main constituents of body fat in humans and other animals, as well as vegetable fat. They are also present in the blood to enable the bidirectional transference of adipose fat and blood glucose from the liver, and are a major component of human skin oils (Wikipedia). De novo biosynthesis of triglycerides is also known as the phosphatidic acid pathway, and it is mainly associated with the liver and adipose tissue. All membrane-localized enzymes are coloured dark green in the image. First, dihydroxyacetone phosphate (or glycerone phosphate) from glycolysis is used by the cytosolic enzyme glycerol-3-phosphate dehydrogenase [NAD(+)] to synthesize sn-glycerol 3-phosphate. Second, the mitochondrial outer membrane enzyme glycerol-3-phosphate acyltransferase esterifies an acyl-group to the sn-1 position of sn-glycerol 3-phosphate to form 1-acyl-sn-glycerol 3-phosphate (lysophosphatidic acid or LPA). The next three steps are localized to the endoplasmic reticulum membrane. The enzyme 1-acyl-sn-glycerol-3-phosphate acyltransferase converts LPA into phosphatidic acid (1,2-diacyl-sn-glycerol 3-phosphate) by esterifying an acyl-group to the sn-2 position of the glycerol backbone. Next, magnesium-dependent phosphatidate phosphatase catalyzes the conversion of phosphatidic acid into diacylglycerol. Last, the enzyme diacylglycerol O-acyltransferase synthesizes triacylglycerol from diacylglycerol and a fatty acyl-CoA.

Proteins:
Glycerol-3-phosphate dehydrogenase [NAD(+)] (Gpd1l, D3ZAP9); Glycerol-3-phosphate acyltransferase 2, mitochondrial (Gpat2, D3ZI76); 1-acylglycerol-3-phosphate O-acyltransferase 1; Lipin 2; Diacylglycerol O-acyltransferase 1 (Dgat1, Q9ERM3)

Metabolites:
Coenzyme A; DG(16:0/20:3(5Z,8Z,11Z)/0:0); Dihydroxyacetone phosphate; Glycerol 3-phosphate; Hydrogen Ion; LPA(16:0/0:0); Meadoyl-CoA; NAD; NADH; PA(16:0/20:3(5Z,8Z,11Z)); Palmityl-CoA; Phosphate; TG(16:0/20:3(5Z,8Z,11Z)/24:0); Tetracosanoyl-CoA; Water

Steps:
1. NADH + Dihydroxyacetone phosphate + Hydrogen Ion => NAD + Glycerol 3-phosphate; catalyst: Glycerol-3-phosphate dehydrogenase [NAD(+)], cytoplasmic (Gpd1l)
2. Palmityl-CoA + Glycerol 3-phosphate => Coenzyme A + LPA(16:0/0:0); catalyst: Glycerol-3-phosphate acyltransferase 2, mitochondrial (Gpat2)
3. Transport: LPA(16:0/0:0) [Mitochondrial Outer Membrane] => LPA(16:0/0:0) [Endoplasmic Reticulum Membrane]
4. LPA(16:0/0:0) + Meadoyl-CoA => Coenzyme A + PA(16:0/20:3(5Z,8Z,11Z)); catalyst: 1-acylglycerol-3-phosphate O-acyltransferase 1
5. Water + PA(16:0/20:3(5Z,8Z,11Z)) => DG(16:0/20:3(5Z,8Z,11Z)/0:0) + Phosphate; catalyst: Lipin 2
6. Tetracosanoyl-CoA + DG(16:0/20:3(5Z,8Z,11Z)/0:0) => Coenzyme A + TG(16:0/20:3(5Z,8Z,11Z)/24:0); catalyst: Diacylglycerol O-acyltransferase (Dgat1)

Linked pathways:
Glycolysis via Dihydroxyacetone phosphate

Pathway: De Novo Triacylglycerol Biosynthesis TG(16:0/20:3(5Z,8Z,11Z)/24:0) (SMP0089392, PW090412)